Diacylglycerol O-acyltransferase (Diacylglycerol O-acyltransferase 1, Dgat1, UniProt Q9ERM3) (part 16 of 33)

Organism: Rattus norvegicus

Reactions catalysed
DG(18:4(6Z,9Z,12Z,15Z)/18:4(6Z,9Z,12Z,15Z)/0:0) + Eicosapentaenoyl-CoA => TG(18:4(6Z,9Z,12Z,15Z)/18:4(6Z,9Z,12Z,15Z)/20:5(5Z,8Z,11Z,14Z,17Z)) + Coenzyme A
DG(18:4(6Z,9Z,12Z,15Z)/18:4(6Z,9Z,12Z,15Z)/0:0) + Docosanoyl-CoA => TG(18:4(6Z,9Z,12Z,15Z)/18:4(6Z,9Z,12Z,15Z)/22:0) + Coenzyme A
DG(18:4(6Z,9Z,12Z,15Z)/18:4(6Z,9Z,12Z,15Z)/0:0) + Erucoyl-CoA => TG(18:4(6Z,9Z,12Z,15Z)/18:4(6Z,9Z,12Z,15Z)/22:1(13Z)) + Coenzyme A
DG(18:4(6Z,9Z,12Z,15Z)/18:4(6Z,9Z,12Z,15Z)/0:0) + Docosadienoyl-CoA => TG(18:4(6Z,9Z,12Z,15Z)/18:4(6Z,9Z,12Z,15Z)/22:2(13Z,16Z)) + Coenzyme A
DG(18:4(6Z,9Z,12Z,15Z)/18:4(6Z,9Z,12Z,15Z)/0:0) + Adrenoyl-CoA => TG(18:4(6Z,9Z,12Z,15Z)/18:4(6Z,9Z,12Z,15Z)/22:4(7Z,10Z,13Z,16Z)) + Coenzyme A
DG(18:4(6Z,9Z,12Z,15Z)/18:4(6Z,9Z,12Z,15Z)/0:0) + Osbondoyl-CoA => TG(18:4(6Z,9Z,12Z,15Z)/18:4(6Z,9Z,12Z,15Z)/22:5(4Z,7Z,10Z,13Z,16Z)) + Coenzyme A
DG(18:4(6Z,9Z,12Z,15Z)/18:4(6Z,9Z,12Z,15Z)/0:0) + Clupanodonoyl-CoA => TG(18:4(6Z,9Z,12Z,15Z)/18:4(6Z,9Z,12Z,15Z)/22:5(7Z,10Z,13Z,16Z,19Z)) + Coenzyme A
DG(18:4(6Z,9Z,12Z,15Z)/18:4(6Z,9Z,12Z,15Z)/0:0) + Docosahexaenoyl-CoA => TG(18:4(6Z,9Z,12Z,15Z)/18:4(6Z,9Z,12Z,15Z)/22:6(4Z,7Z,10Z,13Z,16Z,19Z)) + Coenzyme A
DG(18:4(6Z,9Z,12Z,15Z)/18:4(6Z,9Z,12Z,15Z)/0:0) + Tetracosanoyl-CoA   => TG(18:4(6Z,9Z,12Z,15Z)/18:4(6Z,9Z,12Z,15Z)/24:0) + Coenzyme A
DG(18:4(6Z,9Z,12Z,15Z)/18:4(6Z,9Z,12Z,15Z)/0:0) + Nervonoyl-CoA => TG(18:4(6Z,9Z,12Z,15Z)/18:4(6Z,9Z,12Z,15Z)/24:1(15Z)) + Coenzyme A
DG(18:4(6Z,9Z,12Z,15Z)/20:0/0:0) + Eicosanoyl-CoA => TG(18:4(6Z,9Z,12Z,15Z)/20:0/20:0) + Coenzyme A
DG(18:4(6Z,9Z,12Z,15Z)/20:0/0:0) + Gondoyl-CoA => TG(18:4(6Z,9Z,12Z,15Z)/20:0/20:1(11Z)) + Coenzyme A
DG(18:4(6Z,9Z,12Z,15Z)/20:0/0:0) + Eicosadienoyl-CoA => TG(18:4(6Z,9Z,12Z,15Z)/20:0/20:2(11Z,14Z)) + Coenzyme A
DG(18:4(6Z,9Z,12Z,15Z)/20:0/0:0) + Meadoyl-CoA => TG(18:4(6Z,9Z,12Z,15Z)/20:0/20:3(5Z,8Z,11Z)) + Coenzyme A
DG(18:4(6Z,9Z,12Z,15Z)/20:0/0:0) + Dihomo-γ-Linolenoyl-CoA => TG(18:4(6Z,9Z,12Z,15Z)/20:0/20:3(8Z,11Z,14Z)) + Coenzyme A
DG(18:4(6Z,9Z,12Z,15Z)/20:0/0:0) + Arachidonyl-CoA => TG(18:4(6Z,9Z,12Z,15Z)/20:0/20:4(5Z,8Z,11Z,14Z)) + Coenzyme A
DG(18:4(6Z,9Z,12Z,15Z)/20:0/0:0) + Eicosatetraenoyl-CoA => TG(18:4(6Z,9Z,12Z,15Z)/20:0/20:4(8Z,11Z,14Z,17Z)) + Coenzyme A
DG(18:4(6Z,9Z,12Z,15Z)/20:0/0:0) + Eicosapentaenoyl-CoA => TG(18:4(6Z,9Z,12Z,15Z)/20:0/20:5(5Z,8Z,11Z,14Z,17Z)) + Coenzyme A
DG(18:4(6Z,9Z,12Z,15Z)/20:0/0:0) + Docosanoyl-CoA => TG(18:4(6Z,9Z,12Z,15Z)/20:0/22:0) + Coenzyme A
DG(18:4(6Z,9Z,12Z,15Z)/20:0/0:0) + Erucoyl-CoA => TG(18:4(6Z,9Z,12Z,15Z)/20:0/22:1(13Z)) + Coenzyme A
DG(18:4(6Z,9Z,12Z,15Z)/20:0/0:0) + Docosadienoyl-CoA => TG(18:4(6Z,9Z,12Z,15Z)/20:0/22:2(13Z,16Z)) + Coenzyme A
DG(18:4(6Z,9Z,12Z,15Z)/20:0/0:0) + Adrenoyl-CoA => TG(18:4(6Z,9Z,12Z,15Z)/20:0/22:4(7Z,10Z,13Z,16Z)) + Coenzyme A
DG(18:4(6Z,9Z,12Z,15Z)/20:0/0:0) + Osbondoyl-CoA => TG(18:4(6Z,9Z,12Z,15Z)/20:0/22:5(4Z,7Z,10Z,13Z,16Z)) + Coenzyme A
DG(18:4(6Z,9Z,12Z,15Z)/20:0/0:0) + Clupanodonoyl-CoA => TG(18:4(6Z,9Z,12Z,15Z)/20:0/22:5(7Z,10Z,13Z,16Z,19Z)) + Coenzyme A
DG(18:4(6Z,9Z,12Z,15Z)/20:0/0:0) + Docosahexaenoyl-CoA => TG(18:4(6Z,9Z,12Z,15Z)/20:0/22:6(4Z,7Z,10Z,13Z,16Z,19Z)) + Coenzyme A
DG(18:4(6Z,9Z,12Z,15Z)/20:0/0:0) + Tetracosanoyl-CoA   => TG(18:4(6Z,9Z,12Z,15Z)/20:0/24:0) + Coenzyme A
DG(18:4(6Z,9Z,12Z,15Z)/20:0/0:0) + Nervonoyl-CoA => TG(18:4(6Z,9Z,12Z,15Z)/20:0/24:1(15Z)) + Coenzyme A
DG(18:4(6Z,9Z,12Z,15Z)/20:1(11Z)/0:0) + Gondoyl-CoA => TG(18:4(6Z,9Z,12Z,15Z)/20:1(11Z)/20:1(11Z)) + Coenzyme A
DG(18:4(6Z,9Z,12Z,15Z)/20:1(11Z)/0:0) + Eicosadienoyl-CoA => TG(18:4(6Z,9Z,12Z,15Z)/20:1(11Z)/20:2(11Z,14Z)) + Coenzyme A
DG(18:4(6Z,9Z,12Z,15Z)/20:1(11Z)/0:0) + Meadoyl-CoA => TG(18:4(6Z,9Z,12Z,15Z)/20:1(11Z)/20:3(5Z,8Z,11Z)) + Coenzyme A
DG(18:4(6Z,9Z,12Z,15Z)/20:1(11Z)/0:0) + Dihomo-γ-Linolenoyl-CoA => TG(18:4(6Z,9Z,12Z,15Z)/20:1(11Z)/20:3(8Z,11Z,14Z)) + Coenzyme A
DG(18:4(6Z,9Z,12Z,15Z)/20:1(11Z)/0:0) + Arachidonyl-CoA => TG(18:4(6Z,9Z,12Z,15Z)/20:1(11Z)/20:4(5Z,8Z,11Z,14Z)) + Coenzyme A
DG(18:4(6Z,9Z,12Z,15Z)/20:1(11Z)/0:0) + Eicosatetraenoyl-CoA => TG(18:4(6Z,9Z,12Z,15Z)/20:1(11Z)/20:4(8Z,11Z,14Z,17Z)) + Coenzyme A
DG(18:4(6Z,9Z,12Z,15Z)/20:1(11Z)/0:0) + Eicosapentaenoyl-CoA => TG(18:4(6Z,9Z,12Z,15Z)/20:1(11Z)/20:5(5Z,8Z,11Z,14Z,17Z)) + Coenzyme A
DG(18:4(6Z,9Z,12Z,15Z)/20:1(11Z)/0:0) + Docosanoyl-CoA => TG(18:4(6Z,9Z,12Z,15Z)/20:1(11Z)/22:0) + Coenzyme A
DG(18:4(6Z,9Z,12Z,15Z)/20:1(11Z)/0:0) + Erucoyl-CoA => TG(18:4(6Z,9Z,12Z,15Z)/20:1(11Z)/22:1(13Z)) + Coenzyme A
DG(18:4(6Z,9Z,12Z,15Z)/20:1(11Z)/0:0) + Docosadienoyl-CoA => TG(18:4(6Z,9Z,12Z,15Z)/20:1(11Z)/22:2(13Z,16Z)) + Coenzyme A
DG(18:4(6Z,9Z,12Z,15Z)/20:1(11Z)/0:0) + Adrenoyl-CoA => TG(18:4(6Z,9Z,12Z,15Z)/20:1(11Z)/22:4(7Z,10Z,13Z,16Z)) + Coenzyme A
DG(18:4(6Z,9Z,12Z,15Z)/20:1(11Z)/0:0) + Osbondoyl-CoA => TG(18:4(6Z,9Z,12Z,15Z)/20:1(11Z)/22:5(4Z,7Z,10Z,13Z,16Z)) + Coenzyme A
DG(18:4(6Z,9Z,12Z,15Z)/20:1(11Z)/0:0) + Clupanodonoyl-CoA => TG(18:4(6Z,9Z,12Z,15Z)/20:1(11Z)/22:5(7Z,10Z,13Z,16Z,19Z)) + Coenzyme A
DG(18:4(6Z,9Z,12Z,15Z)/20:1(11Z)/0:0) + Docosahexaenoyl-CoA => TG(18:4(6Z,9Z,12Z,15Z)/20:1(11Z)/22:6(4Z,7Z,10Z,13Z,16Z,19Z)) + Coenzyme A
DG(18:4(6Z,9Z,12Z,15Z)/20:1(11Z)/0:0) + Tetracosanoyl-CoA   => TG(18:4(6Z,9Z,12Z,15Z)/20:1(11Z)/24:0) + Coenzyme A
DG(18:4(6Z,9Z,12Z,15Z)/20:1(11Z)/0:0) + Nervonoyl-CoA => TG(18:4(6Z,9Z,12Z,15Z)/20:1(11Z)/24:1(15Z)) + Coenzyme A
DG(18:4(6Z,9Z,12Z,15Z)/20:2(11Z,14Z)/0:0) + Eicosadienoyl-CoA => TG(18:4(6Z,9Z,12Z,15Z)/20:2(11Z,14Z)/20:2(11Z,14Z)) + Coenzyme A
DG(18:4(6Z,9Z,12Z,15Z)/20:2(11Z,14Z)/0:0) + Meadoyl-CoA => TG(18:4(6Z,9Z,12Z,15Z)/20:2(11Z,14Z)/20:3(5Z,8Z,11Z)) + Coenzyme A
DG(18:4(6Z,9Z,12Z,15Z)/20:2(11Z,14Z)/0:0) + Dihomo-γ-Linolenoyl-CoA => TG(18:4(6Z,9Z,12Z,15Z)/20:2(11Z,14Z)/20:3(8Z,11Z,14Z)) + Coenzyme A
DG(18:4(6Z,9Z,12Z,15Z)/20:2(11Z,14Z)/0:0) + Arachidonyl-CoA => TG(18:4(6Z,9Z,12Z,15Z)/20:2(11Z,14Z)/20:4(5Z,8Z,11Z,14Z)) + Coenzyme A
DG(18:4(6Z,9Z,12Z,15Z)/20:2(11Z,14Z)/0:0) + Eicosatetraenoyl-CoA => TG(18:4(6Z,9Z,12Z,15Z)/20:2(11Z,14Z)/20:4(8Z,11Z,14Z,17Z)) + Coenzyme A
DG(18:4(6Z,9Z,12Z,15Z)/20:2(11Z,14Z)/0:0) + Eicosapentaenoyl-CoA => TG(18:4(6Z,9Z,12Z,15Z)/20:2(11Z,14Z)/20:5(5Z,8Z,11Z,14Z,17Z)) + Coenzyme A
DG(18:4(6Z,9Z,12Z,15Z)/20:2(11Z,14Z)/0:0) + Docosanoyl-CoA => TG(18:4(6Z,9Z,12Z,15Z)/20:2(11Z,14Z)/22:0) + Coenzyme A
DG(18:4(6Z,9Z,12Z,15Z)/20:2(11Z,14Z)/0:0) + Erucoyl-CoA => TG(18:4(6Z,9Z,12Z,15Z)/20:2(11Z,14Z)/22:1(13Z)) + Coenzyme A
DG(18:4(6Z,9Z,12Z,15Z)/20:2(11Z,14Z)/0:0) + Docosadienoyl-CoA => TG(18:4(6Z,9Z,12Z,15Z)/20:2(11Z,14Z)/22:2(13Z,16Z)) + Coenzyme A
DG(18:4(6Z,9Z,12Z,15Z)/20:2(11Z,14Z)/0:0) + Adrenoyl-CoA => TG(18:4(6Z,9Z,12Z,15Z)/20:2(11Z,14Z)/22:4(7Z,10Z,13Z,16Z)) + Coenzyme A
DG(18:4(6Z,9Z,12Z,15Z)/20:2(11Z,14Z)/0:0) + Osbondoyl-CoA => TG(18:4(6Z,9Z,12Z,15Z)/20:2(11Z,14Z)/22:5(4Z,7Z,10Z,13Z,16Z)) + Coenzyme A
DG(18:4(6Z,9Z,12Z,15Z)/20:2(11Z,14Z)/0:0) + Clupanodonoyl-CoA => TG(18:4(6Z,9Z,12Z,15Z)/20:2(11Z,14Z)/22:5(7Z,10Z,13Z,16Z,19Z)) + Coenzyme A
DG(18:4(6Z,9Z,12Z,15Z)/20:2(11Z,14Z)/0:0) + Docosahexaenoyl-CoA => TG(18:4(6Z,9Z,12Z,15Z)/20:2(11Z,14Z)/22:6(4Z,7Z,10Z,13Z,16Z,19Z)) + Coenzyme A
DG(18:4(6Z,9Z,12Z,15Z)/20:2(11Z,14Z)/0:0) + Tetracosanoyl-CoA   => TG(18:4(6Z,9Z,12Z,15Z)/20:2(11Z,14Z)/24:0) + Coenzyme A
DG(18:4(6Z,9Z,12Z,15Z)/20:2(11Z,14Z)/0:0) + Nervonoyl-CoA => TG(18:4(6Z,9Z,12Z,15Z)/20:2(11Z,14Z)/24:1(15Z)) + Coenzyme A
DG(18:4(6Z,9Z,12Z,15Z)/20:3(5Z,8Z,11Z)/0:0) + Meadoyl-CoA => TG(18:4(6Z,9Z,12Z,15Z)/20:3(5Z,8Z,11Z)/20:3(5Z,8Z,11Z)) + Coenzyme A
DG(18:4(6Z,9Z,12Z,15Z)/20:3(5Z,8Z,11Z)/0:0) + Dihomo-γ-Linolenoyl-CoA => TG(18:4(6Z,9Z,12Z,15Z)/20:3(5Z,8Z,11Z)/20:3(8Z,11Z,14Z)) + Coenzyme A
DG(18:4(6Z,9Z,12Z,15Z)/20:3(5Z,8Z,11Z)/0:0) + Arachidonyl-CoA => TG(18:4(6Z,9Z,12Z,15Z)/20:3(5Z,8Z,11Z)/20:4(5Z,8Z,11Z,14Z)) + Coenzyme A
DG(18:4(6Z,9Z,12Z,15Z)/20:3(5Z,8Z,11Z)/0:0) + Eicosatetraenoyl-CoA => TG(18:4(6Z,9Z,12Z,15Z)/20:3(5Z,8Z,11Z)/20:4(8Z,11Z,14Z,17Z)) + Coenzyme A
DG(18:4(6Z,9Z,12Z,15Z)/20:3(5Z,8Z,11Z)/0:0) + Eicosapentaenoyl-CoA => TG(18:4(6Z,9Z,12Z,15Z)/20:3(5Z,8Z,11Z)/20:5(5Z,8Z,11Z,14Z,17Z)) + Coenzyme A
DG(18:4(6Z,9Z,12Z,15Z)/20:3(5Z,8Z,11Z)/0:0) + Docosanoyl-CoA => TG(18:4(6Z,9Z,12Z,15Z)/20:3(5Z,8Z,11Z)/22:0) + Coenzyme A
DG(18:4(6Z,9Z,12Z,15Z)/20:3(5Z,8Z,11Z)/0:0) + Erucoyl-CoA => TG(18:4(6Z,9Z,12Z,15Z)/20:3(5Z,8Z,11Z)/22:1(13Z)) + Coenzyme A
DG(18:4(6Z,9Z,12Z,15Z)/20:3(5Z,8Z,11Z)/0:0) + Docosadienoyl-CoA => TG(18:4(6Z,9Z,12Z,15Z)/20:3(5Z,8Z,11Z)/22:2(13Z,16Z)) + Coenzyme A
DG(18:4(6Z,9Z,12Z,15Z)/20:3(5Z,8Z,11Z)/0:0) + Adrenoyl-CoA => TG(18:4(6Z,9Z,12Z,15Z)/20:3(5Z,8Z,11Z)/22:4(7Z,10Z,13Z,16Z)) + Coenzyme A
DG(18:4(6Z,9Z,12Z,15Z)/20:3(5Z,8Z,11Z)/0:0) + Osbondoyl-CoA => TG(18:4(6Z,9Z,12Z,15Z)/20:3(5Z,8Z,11Z)/22:5(4Z,7Z,10Z,13Z,16Z)) + Coenzyme A
DG(18:4(6Z,9Z,12Z,15Z)/20:3(5Z,8Z,11Z)/0:0) + Clupanodonoyl-CoA => TG(18:4(6Z,9Z,12Z,15Z)/20:3(5Z,8Z,11Z)/22:5(7Z,10Z,13Z,16Z,19Z)) + Coenzyme A
DG(18:4(6Z,9Z,12Z,15Z)/20:3(5Z,8Z,11Z)/0:0) + Docosahexaenoyl-CoA => TG(18:4(6Z,9Z,12Z,15Z)/20:3(5Z,8Z,11Z)/22:6(4Z,7Z,10Z,13Z,16Z,19Z)) + Coenzyme A
DG(18:4(6Z,9Z,12Z,15Z)/20:3(5Z,8Z,11Z)/0:0) + Tetracosanoyl-CoA   => TG(18:4(6Z,9Z,12Z,15Z)/20:3(5Z,8Z,11Z)/24:0) + Coenzyme A
DG(18:4(6Z,9Z,12Z,15Z)/20:3(5Z,8Z,11Z)/0:0) + Nervonoyl-CoA => TG(18:4(6Z,9Z,12Z,15Z)/20:3(5Z,8Z,11Z)/24:1(15Z)) + Coenzyme A
DG(18:4(6Z,9Z,12Z,15Z)/20:3(8Z,11Z,14Z)/0:0) + Dihomo-γ-Linolenoyl-CoA => TG(18:4(6Z,9Z,12Z,15Z)/20:3(8Z,11Z,14Z)/20:3(8Z,11Z,14Z)) + Coenzyme A
DG(18:4(6Z,9Z,12Z,15Z)/20:3(8Z,11Z,14Z)/0:0) + Arachidonyl-CoA => TG(18:4(6Z,9Z,12Z,15Z)/20:3(8Z,11Z,14Z)/20:4(5Z,8Z,11Z,14Z)) + Coenzyme A
DG(18:4(6Z,9Z,12Z,15Z)/20:3(8Z,11Z,14Z)/0:0) + Eicosatetraenoyl-CoA => TG(18:4(6Z,9Z,12Z,15Z)/20:3(8Z,11Z,14Z)/20:4(8Z,11Z,14Z,17Z)) + Coenzyme A
DG(18:4(6Z,9Z,12Z,15Z)/20:3(8Z,11Z,14Z)/0:0) + Eicosapentaenoyl-CoA => TG(18:4(6Z,9Z,12Z,15Z)/20:3(8Z,11Z,14Z)/20:5(5Z,8Z,11Z,14Z,17Z)) + Coenzyme A
DG(18:4(6Z,9Z,12Z,15Z)/20:3(8Z,11Z,14Z)/0:0) + Docosanoyl-CoA => TG(18:4(6Z,9Z,12Z,15Z)/20:3(8Z,11Z,14Z)/22:0) + Coenzyme A
DG(18:4(6Z,9Z,12Z,15Z)/20:3(8Z,11Z,14Z)/0:0) + Erucoyl-CoA => TG(18:4(6Z,9Z,12Z,15Z)/20:3(8Z,11Z,14Z)/22:1(13Z)) + Coenzyme A
DG(18:4(6Z,9Z,12Z,15Z)/20:3(8Z,11Z,14Z)/0:0) + Docosadienoyl-CoA => TG(18:4(6Z,9Z,12Z,15Z)/20:3(8Z,11Z,14Z)/22:2(13Z,16Z)) + Coenzyme A
DG(18:4(6Z,9Z,12Z,15Z)/20:3(8Z,11Z,14Z)/0:0) + Adrenoyl-CoA => TG(18:4(6Z,9Z,12Z,15Z)/20:3(8Z,11Z,14Z)/22:4(7Z,10Z,13Z,16Z)) + Coenzyme A
DG(18:4(6Z,9Z,12Z,15Z)/20:3(8Z,11Z,14Z)/0:0) + Osbondoyl-CoA => TG(18:4(6Z,9Z,12Z,15Z)/20:3(8Z,11Z,14Z)/22:5(4Z,7Z,10Z,13Z,16Z)) + Coenzyme A
DG(18:4(6Z,9Z,12Z,15Z)/20:3(8Z,11Z,14Z)/0:0) + Clupanodonoyl-CoA => TG(18:4(6Z,9Z,12Z,15Z)/20:3(8Z,11Z,14Z)/22:5(7Z,10Z,13Z,16Z,19Z)) + Coenzyme A
DG(18:4(6Z,9Z,12Z,15Z)/20:3(8Z,11Z,14Z)/0:0) + Docosahexaenoyl-CoA => TG(18:4(6Z,9Z,12Z,15Z)/20:3(8Z,11Z,14Z)/22:6(4Z,7Z,10Z,13Z,16Z,19Z)) + Coenzyme A
DG(18:4(6Z,9Z,12Z,15Z)/20:3(8Z,11Z,14Z)/0:0) + Tetracosanoyl-CoA   => TG(18:4(6Z,9Z,12Z,15Z)/20:3(8Z,11Z,14Z)/24:0) + Coenzyme A
DG(18:4(6Z,9Z,12Z,15Z)/20:3(8Z,11Z,14Z)/0:0) + Nervonoyl-CoA => TG(18:4(6Z,9Z,12Z,15Z)/20:3(8Z,11Z,14Z)/24:1(15Z)) + Coenzyme A
DG(18:4(6Z,9Z,12Z,15Z)/20:4(5Z,8Z,11Z,14Z)/0:0) + Arachidonyl-CoA => TG(18:4(6Z,9Z,12Z,15Z)/20:4(5Z,8Z,11Z,14Z)/20:4(5Z,8Z,11Z,14Z)) + Coenzyme A
DG(18:4(6Z,9Z,12Z,15Z)/20:4(5Z,8Z,11Z,14Z)/0:0) + Eicosatetraenoyl-CoA => TG(18:4(6Z,9Z,12Z,15Z)/20:4(5Z,8Z,11Z,14Z)/20:4(8Z,11Z,14Z,17Z)) + Coenzyme A
DG(18:4(6Z,9Z,12Z,15Z)/20:4(5Z,8Z,11Z,14Z)/0:0) + Eicosapentaenoyl-CoA => TG(18:4(6Z,9Z,12Z,15Z)/20:4(5Z,8Z,11Z,14Z)/20:5(5Z,8Z,11Z,14Z,17Z)) + Coenzyme A
DG(18:4(6Z,9Z,12Z,15Z)/20:4(5Z,8Z,11Z,14Z)/0:0) + Docosanoyl-CoA => TG(18:4(6Z,9Z,12Z,15Z)/20:4(5Z,8Z,11Z,14Z)/22:0) + Coenzyme A
DG(18:4(6Z,9Z,12Z,15Z)/20:4(5Z,8Z,11Z,14Z)/0:0) + Erucoyl-CoA => TG(18:4(6Z,9Z,12Z,15Z)/20:4(5Z,8Z,11Z,14Z)/22:1(13Z)) + Coenzyme A
DG(18:4(6Z,9Z,12Z,15Z)/20:4(5Z,8Z,11Z,14Z)/0:0) + Docosadienoyl-CoA => TG(18:4(6Z,9Z,12Z,15Z)/20:4(5Z,8Z,11Z,14Z)/22:2(13Z,16Z)) + Coenzyme A
DG(18:4(6Z,9Z,12Z,15Z)/20:4(5Z,8Z,11Z,14Z)/0:0) + Adrenoyl-CoA => TG(18:4(6Z,9Z,12Z,15Z)/20:4(5Z,8Z,11Z,14Z)/22:4(7Z,10Z,13Z,16Z)) + Coenzyme A
DG(18:4(6Z,9Z,12Z,15Z)/20:4(5Z,8Z,11Z,14Z)/0:0) + Osbondoyl-CoA => TG(18:4(6Z,9Z,12Z,15Z)/20:4(5Z,8Z,11Z,14Z)/22:5(4Z,7Z,10Z,13Z,16Z)) + Coenzyme A
DG(18:4(6Z,9Z,12Z,15Z)/20:4(5Z,8Z,11Z,14Z)/0:0) + Clupanodonoyl-CoA => TG(18:4(6Z,9Z,12Z,15Z)/20:4(5Z,8Z,11Z,14Z)/22:5(7Z,10Z,13Z,16Z,19Z)) + Coenzyme A
DG(18:4(6Z,9Z,12Z,15Z)/20:4(5Z,8Z,11Z,14Z)/0:0) + Docosahexaenoyl-CoA => TG(18:4(6Z,9Z,12Z,15Z)/20:4(5Z,8Z,11Z,14Z)/22:6(4Z,7Z,10Z,13Z,16Z,19Z)) + Coenzyme A
DG(18:4(6Z,9Z,12Z,15Z)/20:4(5Z,8Z,11Z,14Z)/0:0) + Tetracosanoyl-CoA   => TG(18:4(6Z,9Z,12Z,15Z)/20:4(5Z,8Z,11Z,14Z)/24:0) + Coenzyme A
DG(18:4(6Z,9Z,12Z,15Z)/20:4(5Z,8Z,11Z,14Z)/0:0) + Nervonoyl-CoA => TG(18:4(6Z,9Z,12Z,15Z)/20:4(5Z,8Z,11Z,14Z)/24:1(15Z)) + Coenzyme A
DG(18:4(6Z,9Z,12Z,15Z)/20:4(8Z,11Z,14Z,17Z)/0:0) + Eicosatetraenoyl-CoA => TG(18:4(6Z,9Z,12Z,15Z)/20:4(8Z,11Z,14Z,17Z)/20:4(8Z,11Z,14Z,17Z)) + Coenzyme A
DG(18:4(6Z,9Z,12Z,15Z)/20:4(8Z,11Z,14Z,17Z)/0:0) + Eicosapentaenoyl-CoA => TG(18:4(6Z,9Z,12Z,15Z)/20:4(8Z,11Z,14Z,17Z)/20:5(5Z,8Z,11Z,14Z,17Z)) + Coenzyme A
DG(18:4(6Z,9Z,12Z,15Z)/20:4(8Z,11Z,14Z,17Z)/0:0) + Docosanoyl-CoA => TG(18:4(6Z,9Z,12Z,15Z)/20:4(8Z,11Z,14Z,17Z)/22:0) + Coenzyme A
DG(18:4(6Z,9Z,12Z,15Z)/20:4(8Z,11Z,14Z,17Z)/0:0) + Erucoyl-CoA => TG(18:4(6Z,9Z,12Z,15Z)/20:4(8Z,11Z,14Z,17Z)/22:1(13Z)) + Coenzyme A
DG(18:4(6Z,9Z,12Z,15Z)/20:4(8Z,11Z,14Z,17Z)/0:0) + Docosadienoyl-CoA => TG(18:4(6Z,9Z,12Z,15Z)/20:4(8Z,11Z,14Z,17Z)/22:2(13Z,16Z)) + Coenzyme A
DG(18:4(6Z,9Z,12Z,15Z)/20:4(8Z,11Z,14Z,17Z)/0:0) + Adrenoyl-CoA => TG(18:4(6Z,9Z,12Z,15Z)/20:4(8Z,11Z,14Z,17Z)/22:4(7Z,10Z,13Z,16Z)) + Coenzyme A
DG(18:4(6Z,9Z,12Z,15Z)/20:4(8Z,11Z,14Z,17Z)/0:0) + Osbondoyl-CoA => TG(18:4(6Z,9Z,12Z,15Z)/20:4(8Z,11Z,14Z,17Z)/22:5(4Z,7Z,10Z,13Z,16Z)) + Coenzyme A
DG(18:4(6Z,9Z,12Z,15Z)/20:4(8Z,11Z,14Z,17Z)/0:0) + Clupanodonoyl-CoA => TG(18:4(6Z,9Z,12Z,15Z)/20:4(8Z,11Z,14Z,17Z)/22:5(7Z,10Z,13Z,16Z,19Z)) + Coenzyme A
DG(18:4(6Z,9Z,12Z,15Z)/20:4(8Z,11Z,14Z,17Z)/0:0) + Docosahexaenoyl-CoA => TG(18:4(6Z,9Z,12Z,15Z)/20:4(8Z,11Z,14Z,17Z)/22:6(4Z,7Z,10Z,13Z,16Z,19Z)) + Coenzyme A
DG(18:4(6Z,9Z,12Z,15Z)/20:4(8Z,11Z,14Z,17Z)/0:0) + Tetracosanoyl-CoA   => TG(18:4(6Z,9Z,12Z,15Z)/20:4(8Z,11Z,14Z,17Z)/24:0) + Coenzyme A
DG(18:4(6Z,9Z,12Z,15Z)/20:4(8Z,11Z,14Z,17Z)/0:0) + Nervonoyl-CoA => TG(18:4(6Z,9Z,12Z,15Z)/20:4(8Z,11Z,14Z,17Z)/24:1(15Z)) + Coenzyme A
DG(18:4(6Z,9Z,12Z,15Z)/20:5(5Z,8Z,11Z,14Z,17Z)/0:0) + Eicosapentaenoyl-CoA => TG(18:4(6Z,9Z,12Z,15Z)/20:5(5Z,8Z,11Z,14Z,17Z)/20:5(5Z,8Z,11Z,14Z,17Z)) + Coenzyme A
DG(18:4(6Z,9Z,12Z,15Z)/20:5(5Z,8Z,11Z,14Z,17Z)/0:0) + Docosanoyl-CoA => TG(18:4(6Z,9Z,12Z,15Z)/20:5(5Z,8Z,11Z,14Z,17Z)/22:0) + Coenzyme A
DG(18:4(6Z,9Z,12Z,15Z)/20:5(5Z,8Z,11Z,14Z,17Z)/0:0) + Erucoyl-CoA => TG(18:4(6Z,9Z,12Z,15Z)/20:5(5Z,8Z,11Z,14Z,17Z)/22:1(13Z)) + Coenzyme A
DG(18:4(6Z,9Z,12Z,15Z)/20:5(5Z,8Z,11Z,14Z,17Z)/0:0) + Docosadienoyl-CoA => TG(18:4(6Z,9Z,12Z,15Z)/20:5(5Z,8Z,11Z,14Z,17Z)/22:2(13Z,16Z)) + Coenzyme A
DG(18:4(6Z,9Z,12Z,15Z)/20:5(5Z,8Z,11Z,14Z,17Z)/0:0) + Adrenoyl-CoA => TG(18:4(6Z,9Z,12Z,15Z)/20:5(5Z,8Z,11Z,14Z,17Z)/22:4(7Z,10Z,13Z,16Z)) + Coenzyme A
DG(18:4(6Z,9Z,12Z,15Z)/20:5(5Z,8Z,11Z,14Z,17Z)/0:0) + Osbondoyl-CoA => TG(18:4(6Z,9Z,12Z,15Z)/20:5(5Z,8Z,11Z,14Z,17Z)/22:5(4Z,7Z,10Z,13Z,16Z)) + Coenzyme A
DG(18:4(6Z,9Z,12Z,15Z)/20:5(5Z,8Z,11Z,14Z,17Z)/0:0) + Clupanodonoyl-CoA => TG(18:4(6Z,9Z,12Z,15Z)/20:5(5Z,8Z,11Z,14Z,17Z)/22:5(7Z,10Z,13Z,16Z,19Z)) + Coenzyme A
DG(18:4(6Z,9Z,12Z,15Z)/20:5(5Z,8Z,11Z,14Z,17Z)/0:0) + Docosahexaenoyl-CoA => TG(18:4(6Z,9Z,12Z,15Z)/20:5(5Z,8Z,11Z,14Z,17Z)/22:6(4Z,7Z,10Z,13Z,16Z,19Z)) + Coenzyme A
DG(18:4(6Z,9Z,12Z,15Z)/20:5(5Z,8Z,11Z,14Z,17Z)/0:0) + Tetracosanoyl-CoA   => TG(18:4(6Z,9Z,12Z,15Z)/20:5(5Z,8Z,11Z,14Z,17Z)/24:0) + Coenzyme A
DG(18:4(6Z,9Z,12Z,15Z)/20:5(5Z,8Z,11Z,14Z,17Z)/0:0) + Nervonoyl-CoA => TG(18:4(6Z,9Z,12Z,15Z)/20:5(5Z,8Z,11Z,14Z,17Z)/24:1(15Z)) + Coenzyme A
DG(18:4(6Z,9Z,12Z,15Z)/22:0/0:0) + Docosanoyl-CoA => TG(18:4(6Z,9Z,12Z,15Z)/22:0/22:0) + Coenzyme A
DG(18:4(6Z,9Z,12Z,15Z)/22:0/0:0) + Erucoyl-CoA => TG(18:4(6Z,9Z,12Z,15Z)/22:0/22:1(13Z)) + Coenzyme A
DG(18:4(6Z,9Z,12Z,15Z)/22:0/0:0) + Docosadienoyl-CoA => TG(18:4(6Z,9Z,12Z,15Z)/22:0/22:2(13Z,16Z)) + Coenzyme A
DG(18:4(6Z,9Z,12Z,15Z)/22:0/0:0) + Adrenoyl-CoA => TG(18:4(6Z,9Z,12Z,15Z)/22:0/22:4(7Z,10Z,13Z,16Z)) + Coenzyme A
DG(18:4(6Z,9Z,12Z,15Z)/22:0/0:0) + Osbondoyl-CoA => TG(18:4(6Z,9Z,12Z,15Z)/22:0/22:5(4Z,7Z,10Z,13Z,16Z)) + Coenzyme A
DG(18:4(6Z,9Z,12Z,15Z)/22:0/0:0) + Clupanodonoyl-CoA => TG(18:4(6Z,9Z,12Z,15Z)/22:0/22:5(7Z,10Z,13Z,16Z,19Z)) + Coenzyme A
DG(18:4(6Z,9Z,12Z,15Z)/22:0/0:0) + Docosahexaenoyl-CoA => TG(18:4(6Z,9Z,12Z,15Z)/22:0/22:6(4Z,7Z,10Z,13Z,16Z,19Z)) + Coenzyme A
DG(18:4(6Z,9Z,12Z,15Z)/22:0/0:0) + Tetracosanoyl-CoA   => TG(18:4(6Z,9Z,12Z,15Z)/22:0/24:0) + Coenzyme A
DG(18:4(6Z,9Z,12Z,15Z)/22:0/0:0) + Nervonoyl-CoA => TG(18:4(6Z,9Z,12Z,15Z)/22:0/24:1(15Z)) + Coenzyme A
DG(18:4(6Z,9Z,12Z,15Z)/22:1(13Z)/0:0) + Erucoyl-CoA => TG(18:4(6Z,9Z,12Z,15Z)/22:1(13Z)/22:1(13Z)) + Coenzyme A
DG(18:4(6Z,9Z,12Z,15Z)/22:1(13Z)/0:0) + Docosadienoyl-CoA => TG(18:4(6Z,9Z,12Z,15Z)/22:1(13Z)/22:2(13Z,16Z)) + Coenzyme A
DG(18:4(6Z,9Z,12Z,15Z)/22:1(13Z)/0:0) + Adrenoyl-CoA => TG(18:4(6Z,9Z,12Z,15Z)/22:1(13Z)/22:4(7Z,10Z,13Z,16Z)) + Coenzyme A
DG(18:4(6Z,9Z,12Z,15Z)/22:1(13Z)/0:0) + Osbondoyl-CoA => TG(18:4(6Z,9Z,12Z,15Z)/22:1(13Z)/22:5(4Z,7Z,10Z,13Z,16Z)) + Coenzyme A
DG(18:4(6Z,9Z,12Z,15Z)/22:1(13Z)/0:0) + Clupanodonoyl-CoA => TG(18:4(6Z,9Z,12Z,15Z)/22:1(13Z)/22:5(7Z,10Z,13Z,16Z,19Z)) + Coenzyme A
DG(18:4(6Z,9Z,12Z,15Z)/22:1(13Z)/0:0) + Docosahexaenoyl-CoA => TG(18:4(6Z,9Z,12Z,15Z)/22:1(13Z)/22:6(4Z,7Z,10Z,13Z,16Z,19Z)) + Coenzyme A
DG(18:4(6Z,9Z,12Z,15Z)/22:1(13Z)/0:0) + Tetracosanoyl-CoA   => TG(18:4(6Z,9Z,12Z,15Z)/22:1(13Z)/24:0) + Coenzyme A
DG(18:4(6Z,9Z,12Z,15Z)/22:1(13Z)/0:0) + Nervonoyl-CoA => TG(18:4(6Z,9Z,12Z,15Z)/22:1(13Z)/24:1(15Z)) + Coenzyme A
DG(18:4(6Z,9Z,12Z,15Z)/22:2(13Z,16Z)/0:0) + Docosadienoyl-CoA => TG(18:4(6Z,9Z,12Z,15Z)/22:2(13Z,16Z)/22:2(13Z,16Z)) + Coenzyme A
DG(18:4(6Z,9Z,12Z,15Z)/22:2(13Z,16Z)/0:0) + Adrenoyl-CoA => TG(18:4(6Z,9Z,12Z,15Z)/22:2(13Z,16Z)/22:4(7Z,10Z,13Z,16Z)) + Coenzyme A
DG(18:4(6Z,9Z,12Z,15Z)/22:2(13Z,16Z)/0:0) + Osbondoyl-CoA => TG(18:4(6Z,9Z,12Z,15Z)/22:2(13Z,16Z)/22:5(4Z,7Z,10Z,13Z,16Z)) + Coenzyme A
DG(18:4(6Z,9Z,12Z,15Z)/22:2(13Z,16Z)/0:0) + Clupanodonoyl-CoA => TG(18:4(6Z,9Z,12Z,15Z)/22:2(13Z,16Z)/22:5(7Z,10Z,13Z,16Z,19Z)) + Coenzyme A
DG(18:4(6Z,9Z,12Z,15Z)/22:2(13Z,16Z)/0:0) + Docosahexaenoyl-CoA => TG(18:4(6Z,9Z,12Z,15Z)/22:2(13Z,16Z)/22:6(4Z,7Z,10Z,13Z,16Z,19Z)) + Coenzyme A
DG(18:4(6Z,9Z,12Z,15Z)/22:2(13Z,16Z)/0:0) + Tetracosanoyl-CoA   => TG(18:4(6Z,9Z,12Z,15Z)/22:2(13Z,16Z)/24:0) + Coenzyme A
DG(18:4(6Z,9Z,12Z,15Z)/22:2(13Z,16Z)/0:0) + Nervonoyl-CoA => TG(18:4(6Z,9Z,12Z,15Z)/22:2(13Z,16Z)/24:1(15Z)) + Coenzyme A
DG(18:4(6Z,9Z,12Z,15Z)/22:4(7Z,10Z,13Z,16Z)/0:0) + Adrenoyl-CoA => TG(18:4(6Z,9Z,12Z,15Z)/22:4(7Z,10Z,13Z,16Z)/22:4(7Z,10Z,13Z,16Z)) + Coenzyme A
DG(18:4(6Z,9Z,12Z,15Z)/22:4(7Z,10Z,13Z,16Z)/0:0) + Osbondoyl-CoA => TG(18:4(6Z,9Z,12Z,15Z)/22:4(7Z,10Z,13Z,16Z)/22:5(4Z,7Z,10Z,13Z,16Z)) + Coenzyme A
DG(18:4(6Z,9Z,12Z,15Z)/22:4(7Z,10Z,13Z,16Z)/0:0) + Clupanodonoyl-CoA => TG(18:4(6Z,9Z,12Z,15Z)/22:4(7Z,10Z,13Z,16Z)/22:5(7Z,10Z,13Z,16Z,19Z)) + Coenzyme A
DG(18:4(6Z,9Z,12Z,15Z)/22:4(7Z,10Z,13Z,16Z)/0:0) + Docosahexaenoyl-CoA => TG(18:4(6Z,9Z,12Z,15Z)/22:4(7Z,10Z,13Z,16Z)/22:6(4Z,7Z,10Z,13Z,16Z,19Z)) + Coenzyme A
DG(18:4(6Z,9Z,12Z,15Z)/22:4(7Z,10Z,13Z,16Z)/0:0) + Tetracosanoyl-CoA   => TG(18:4(6Z,9Z,12Z,15Z)/22:4(7Z,10Z,13Z,16Z)/24:0) + Coenzyme A
DG(18:4(6Z,9Z,12Z,15Z)/22:4(7Z,10Z,13Z,16Z)/0:0) + Nervonoyl-CoA => TG(18:4(6Z,9Z,12Z,15Z)/22:4(7Z,10Z,13Z,16Z)/24:1(15Z)) + Coenzyme A
DG(18:4(6Z,9Z,12Z,15Z)/22:5(4Z,7Z,10Z,13Z,16Z)/0:0) + Osbondoyl-CoA => TG(18:4(6Z,9Z,12Z,15Z)/22:5(4Z,7Z,10Z,13Z,16Z)/22:5(4Z,7Z,10Z,13Z,16Z)) + Coenzyme A
DG(18:4(6Z,9Z,12Z,15Z)/22:5(4Z,7Z,10Z,13Z,16Z)/0:0) + Clupanodonoyl-CoA => TG(18:4(6Z,9Z,12Z,15Z)/22:5(4Z,7Z,10Z,13Z,16Z)/22:5(7Z,10Z,13Z,16Z,19Z)) + Coenzyme A
DG(18:4(6Z,9Z,12Z,15Z)/22:5(4Z,7Z,10Z,13Z,16Z)/0:0) + Docosahexaenoyl-CoA => TG(18:4(6Z,9Z,12Z,15Z)/22:5(4Z,7Z,10Z,13Z,16Z)/22:6(4Z,7Z,10Z,13Z,16Z,19Z)) + Coenzyme A
DG(18:4(6Z,9Z,12Z,15Z)/22:5(4Z,7Z,10Z,13Z,16Z)/0:0) + Tetracosanoyl-CoA   => TG(18:4(6Z,9Z,12Z,15Z)/22:5(4Z,7Z,10Z,13Z,16Z)/24:0) + Coenzyme A
DG(18:4(6Z,9Z,12Z,15Z)/22:5(4Z,7Z,10Z,13Z,16Z)/0:0) + Nervonoyl-CoA => TG(18:4(6Z,9Z,12Z,15Z)/22:5(4Z,7Z,10Z,13Z,16Z)/24:1(15Z)) + Coenzyme A
DG(18:4(6Z,9Z,12Z,15Z)/22:5(7Z,10Z,13Z,16Z,19Z)/0:0) + Clupanodonoyl-CoA => TG(18:4(6Z,9Z,12Z,15Z)/22:5(7Z,10Z,13Z,16Z,19Z)/22:5(7Z,10Z,13Z,16Z,19Z)) + Coenzyme A
DG(18:4(6Z,9Z,12Z,15Z)/22:5(7Z,10Z,13Z,16Z,19Z)/0:0) + Docosahexaenoyl-CoA => TG(18:4(6Z,9Z,12Z,15Z)/22:5(7Z,10Z,13Z,16Z,19Z)/22:6(4Z,7Z,10Z,13Z,16Z,19Z)) + Coenzyme A
DG(18:4(6Z,9Z,12Z,15Z)/22:5(7Z,10Z,13Z,16Z,19Z)/0:0) + Tetracosanoyl-CoA   => TG(18:4(6Z,9Z,12Z,15Z)/22:5(7Z,10Z,13Z,16Z,19Z)/24:0) + Coenzyme A
DG(18:4(6Z,9Z,12Z,15Z)/22:5(7Z,10Z,13Z,16Z,19Z)/0:0) + Nervonoyl-CoA => TG(18:4(6Z,9Z,12Z,15Z)/22:5(7Z,10Z,13Z,16Z,19Z)/24:1(15Z)) + Coenzyme A
DG(18:4(6Z,9Z,12Z,15Z)/22:6(4Z,7Z,10Z,13Z,16Z,19Z)/0:0) + Docosahexaenoyl-CoA => TG(18:4(6Z,9Z,12Z,15Z)/22:6(4Z,7Z,10Z,13Z,16Z,19Z)/22:6(4Z,7Z,10Z,13Z,16Z,19Z)) + Coenzyme A
DG(18:4(6Z,9Z,12Z,15Z)/22:6(4Z,7Z,10Z,13Z,16Z,19Z)/0:0) + Tetracosanoyl-CoA   => TG(18:4(6Z,9Z,12Z,15Z)/22:6(4Z,7Z,10Z,13Z,16Z,19Z)/24:0) + Coenzyme A
DG(18:4(6Z,9Z,12Z,15Z)/22:6(4Z,7Z,10Z,13Z,16Z,19Z)/0:0) + Nervonoyl-CoA => TG(18:4(6Z,9Z,12Z,15Z)/22:6(4Z,7Z,10Z,13Z,16Z,19Z)/24:1(15Z)) + Coenzyme A
DG(18:4(6Z,9Z,12Z,15Z)/24:0/0:0) + Tetracosanoyl-CoA   => TG(18:4(6Z,9Z,12Z,15Z)/24:0/24:0) + Coenzyme A
DG(18:4(6Z,9Z,12Z,15Z)/24:0/0:0) + Nervonoyl-CoA => TG(18:4(6Z,9Z,12Z,15Z)/24:0/24:1(15Z)) + Coenzyme A
DG(18:4(6Z,9Z,12Z,15Z)/24:1(15Z)/0:0) + Nervonoyl-CoA => TG(18:4(6Z,9Z,12Z,15Z)/24:1(15Z)/24:1(15Z)) + Coenzyme A
DG(20:0/20:0/0:0) + Eicosanoyl-CoA => TG(20:0/20:0/20:0) + Coenzyme A
DG(20:0/20:0/0:0) + Gondoyl-CoA => TG(20:0/20:0/20:1(11Z))[iso3] + Coenzyme A
DG(20:0/20:0/0:0) + Eicosadienoyl-CoA => TG(20:0/20:0/20:2(11Z,14Z)) + Coenzyme A
DG(20:0/20:0/0:0) + Meadoyl-CoA => TG(20:0/20:0/20:3(5Z,8Z,11Z)) + Coenzyme A
DG(20:0/20:0/0:0) + Dihomo-γ-Linolenoyl-CoA => TG(20:0/20:0/20:3(8Z,11Z,14Z)) + Coenzyme A
DG(20:0/20:0/0:0) + Arachidonyl-CoA => TG(20:0/20:0/20:4(5Z,8Z,11Z,14Z))[iso3] + Coenzyme A
DG(20:0/20:0/0:0) + Eicosatetraenoyl-CoA => TG(20:0/20:0/20:4(8Z,11Z,14Z,17Z)) + Coenzyme A
DG(20:0/20:0/0:0) + Eicosapentaenoyl-CoA => TG(20:0/20:0/20:5(5Z,8Z,11Z,14Z,17Z)) + Coenzyme A
DG(20:0/20:0/0:0) + Docosanoyl-CoA => TG(20:0/20:0/22:0) + Coenzyme A
DG(20:0/20:0/0:0) + Erucoyl-CoA => TG(20:0/20:0/22:1(13Z)) + Coenzyme A
DG(20:0/20:0/0:0) + Docosadienoyl-CoA => TG(20:0/20:0/22:2(13Z,16Z)) + Coenzyme A
DG(20:0/20:0/0:0) + Adrenoyl-CoA => TG(20:0/20:0/22:4(7Z,10Z,13Z,16Z)) + Coenzyme A
DG(20:0/20:0/0:0) + Osbondoyl-CoA => TG(20:0/20:0/22:5(4Z,7Z,10Z,13Z,16Z)) + Coenzyme A
DG(20:0/20:0/0:0) + Clupanodonoyl-CoA => TG(20:0/20:0/22:5(7Z,10Z,13Z,16Z,19Z)) + Coenzyme A
DG(20:0/20:0/0:0) + Docosahexaenoyl-CoA => TG(20:0/20:0/22:6(4Z,7Z,10Z,13Z,16Z,19Z)) + Coenzyme A
DG(20:0/20:0/0:0) + Tetracosanoyl-CoA   => TG(20:0/20:0/24:0) + Coenzyme A
DG(20:0/20:0/0:0) + Nervonoyl-CoA => TG(20:0/20:0/24:1(15Z)) + Coenzyme A
DG(20:0/20:1(11Z)/0:0) + Gondoyl-CoA => TG(20:0/20:1(11Z)/20:1(11Z))[iso3] + Coenzyme A
DG(20:0/20:1(11Z)/0:0) + Eicosadienoyl-CoA => TG(20:0/20:1(11Z)/20:2(11Z,14Z)) + Coenzyme A
DG(20:0/20:1(11Z)/0:0) + Meadoyl-CoA => TG(20:0/20:1(11Z)/20:3(5Z,8Z,11Z)) + Coenzyme A
DG(20:0/20:1(11Z)/0:0) + Dihomo-γ-Linolenoyl-CoA => TG(20:0/20:1(11Z)/20:3(8Z,11Z,14Z)) + Coenzyme A
DG(20:0/20:1(11Z)/0:0) + Arachidonyl-CoA => TG(20:0/20:1(11Z)/20:4(5Z,8Z,11Z,14Z))[iso6] + Coenzyme A
DG(20:0/20:1(11Z)/0:0) + Eicosatetraenoyl-CoA => TG(20:0/20:1(11Z)/20:4(8Z,11Z,14Z,17Z)) + Coenzyme A
DG(20:0/20:1(11Z)/0:0) + Eicosapentaenoyl-CoA => TG(20:0/20:1(11Z)/20:5(5Z,8Z,11Z,14Z,17Z)) + Coenzyme A
DG(20:0/20:1(11Z)/0:0) + Docosanoyl-CoA => TG(20:0/20:1(11Z)/22:0) + Coenzyme A